# Fatty acid metabolism - Staphylococcus warneri
KEGG pathway swa01212
Organism: Staphylococcus warneri (Prokaryotes > Bacteria > Bacilli > Staphylococcus)
Genes are placed on KEGG's reference pathway by orthology. The organism may not use every step.
Class: Pathway map

[Fatty acid biosynthesis, elongation (module M00083, complete in this genome)]
(1) Acetyl-[acyl-carrier protein] + Malonyl-[acyl-carrier protein] => Acetoacetyl-[acp]. Acetyl-[acyl-carrier protein] + Malonyl-[acyl-carrier protein] <=> Acetoacetyl-[acp] + CO2 + Acyl-carrier protein (R04355, EC 2.3.1.179). Catalysed by 3-oxoacyl-[acyl-carrier-protein] synthase II: A284_08830.
(2) Acetoacetyl-[acp] => (3R)-3-Hydroxybutanoyl-[acyl-carrier protein]. (3R)-3-Hydroxybutanoyl-[acyl-carrier protein] + NADP+ <=> Acetoacetyl-[acp] + NADPH + H+ (R04533, EC 1.1.1.100). Catalysed by 3-oxoacyl-[acyl-carrier protein] reductase: A284_07220, A284_07460.
(3) (3R)-3-Hydroxybutanoyl-[acyl-carrier protein] => But-2-enoyl-[acyl-carrier protein]. (3R)-3-Hydroxybutanoyl-[acyl-carrier protein] <=> But-2-enoyl-[acyl-carrier protein] + H2O (R04428, EC 4.2.1.59). Catalysed by 3-hydroxyacyl-[acyl-carrier-protein] dehydratase: fabZ (A284_03970).
(4) But-2-enoyl-[acyl-carrier protein] => Butyryl-[acp]. Butyryl-[acp] + NAD+ <=> But-2-enoyl-[acyl-carrier protein] + NADH + H+ (R04429, EC 1.3.1.9). Catalysed by enoyl-[acyl-carrier protein] reductase I: A284_08720. Alternatively: Butyryl-[acp] + NADP+ <=> But-2-enoyl-[acyl-carrier protein] + NADPH + H+ (R04430, EC 1.3.1.10). Catalysed by enoyl-[acyl-carrier protein] reductase I: A284_08720.
(5) Butyryl-[acp] + Malonyl-[acyl-carrier protein] => 3-Oxohexanoyl-[acp]. Butyryl-[acp] + Malonyl-[acyl-carrier protein] <=> 3-Oxohexanoyl-[acp] + CO2 + Acyl-carrier protein (R04952, EC 2.3.1.179). Catalysed by 3-oxoacyl-[acyl-carrier-protein] synthase II: A284_08830.
(6) 3-Oxohexanoyl-[acp] => (3R)-3-Hydroxyhexanoyl-[acyl-carrier protein]. (3R)-3-Hydroxyhexanoyl-[acyl-carrier protein] + NADP+ <=> 3-Oxohexanoyl-[acp] + NADPH + H+ (R04953, EC 1.1.1.100). Catalysed by 3-oxoacyl-[acyl-carrier protein] reductase: A284_07220, A284_07460.
(7) (3R)-3-Hydroxyhexanoyl-[acyl-carrier protein] => trans-Hex-2-enoyl-[acp]. (3R)-3-Hydroxyhexanoyl-[acyl-carrier protein] <=> trans-Hex-2-enoyl-[acp] + H2O (R04954, EC 4.2.1.59). Catalysed by 3-hydroxyacyl-[acyl-carrier-protein] dehydratase: fabZ.
(8) trans-Hex-2-enoyl-[acp] => Hexanoyl-[acp]. Hexanoyl-[acp] + NAD+ <=> trans-Hex-2-enoyl-[acp] + NADH + H+ (R04955, EC 1.3.1.9). Catalysed by enoyl-[acyl-carrier protein] reductase I: A284_08720. Alternatively: Hexanoyl-[acp] + NADP+ <=> trans-Hex-2-enoyl-[acp] + NADPH + H+ (R04956, EC 1.3.1.10). Catalysed by enoyl-[acyl-carrier protein] reductase I: A284_08720.
(9) Hexanoyl-[acp] + Malonyl-[acyl-carrier protein] => 3-Oxooctanoyl-[acp]. Hexanoyl-[acp] + Malonyl-[acyl-carrier protein] <=> 3-Oxooctanoyl-[acp] + CO2 + Acyl-carrier protein (R04957, EC 2.3.1.179). Catalysed by 3-oxoacyl-[acyl-carrier-protein] synthase II: A284_08830.
(10) 3-Oxooctanoyl-[acp] => (3R)-3-Hydroxyoctanoyl-[acyl-carrier protein]. (3R)-3-Hydroxyoctanoyl-[acyl-carrier protein] + NADP+ <=> 3-Oxooctanoyl-[acp] + NADPH + H+ (R04536, EC 1.1.1.100). Catalysed by 3-oxoacyl-[acyl-carrier protein] reductase: A284_07220, A284_07460.
(11) (3R)-3-Hydroxyoctanoyl-[acyl-carrier protein] => trans-Oct-2-enoyl-[acp]. (3R)-3-Hydroxyoctanoyl-[acyl-carrier protein] <=> trans-Oct-2-enoyl-[acp] + H2O (R04537, EC 4.2.1.59). Catalysed by 3-hydroxyacyl-[acyl-carrier-protein] dehydratase: fabZ.
(12) trans-Oct-2-enoyl-[acp] => Octanoyl-[acp]. Octanoyl-[acp] + NAD+ <=> trans-Oct-2-enoyl-[acp] + NADH + H+ (R04958, EC 1.3.1.9). Catalysed by enoyl-[acyl-carrier protein] reductase I: A284_08720. Alternatively: Octanoyl-[acp] + NADP+ <=> trans-Oct-2-enoyl-[acp] + NADPH + H+ (R04959, EC 1.3.1.10). Catalysed by enoyl-[acyl-carrier protein] reductase I: A284_08720.
(13) Octanoyl-[acp] + Malonyl-[acyl-carrier protein] => 3-Oxodecanoyl-[acp]. Octanoyl-[acp] + Malonyl-[acyl-carrier protein] <=> 3-Oxodecanoyl-[acp] + CO2 + Acyl-carrier protein (R04960, EC 2.3.1.179). Catalysed by 3-oxoacyl-[acyl-carrier-protein] synthase II: A284_08830.
(14) 3-Oxodecanoyl-[acp] => (3R)-3-Hydroxydecanoyl-[acyl-carrier protein]. (3R)-3-Hydroxydecanoyl-[acyl-carrier protein] + NADP+ <=> 3-Oxodecanoyl-[acp] + NADPH (R04534, EC 1.1.1.100). Catalysed by 3-oxoacyl-[acyl-carrier protein] reductase: A284_07220, A284_07460.
(15) (3R)-3-Hydroxydecanoyl-[acyl-carrier protein] => trans-Dec-2-enoyl-[acp]. (3R)-3-Hydroxydecanoyl-[acyl-carrier protein] <=> trans-Dec-2-enoyl-[acp] + H2O (R04535, EC 4.2.1.59). Catalysed by 3-hydroxyacyl-[acyl-carrier-protein] dehydratase: fabZ.
(16) trans-Dec-2-enoyl-[acp] => Decanoyl-[acp]. Decanoyl-[acp] + NAD+ <=> trans-Dec-2-enoyl-[acp] + NADH + H+ (R04961, EC 1.3.1.9). Catalysed by enoyl-[acyl-carrier protein] reductase I: A284_08720. Alternatively: Decanoyl-[acp] + NADP+ <=> trans-Dec-2-enoyl-[acp] + NADPH + H+ (R04962, EC 1.3.1.10). Catalysed by enoyl-[acyl-carrier protein] reductase I: A284_08720.
(17) Decanoyl-[acp] + Malonyl-[acyl-carrier protein] => 3-Oxododecanoyl-[acp]. Decanoyl-[acp] + Malonyl-[acyl-carrier protein] <=> 3-Oxododecanoyl-[acp] + CO2 + Acyl-carrier protein (R04963, EC 2.3.1.179). Catalysed by 3-oxoacyl-[acyl-carrier-protein] synthase II: A284_08830.
(18) 3-Oxododecanoyl-[acp] => (3R)-3-Hydroxydodecanoyl-[acyl-carrier protein]. (3R)-3-Hydroxydodecanoyl-[acyl-carrier protein] + NADP+ <=> 3-Oxododecanoyl-[acp] + NADPH + H+ (R04964, EC 1.1.1.100). Catalysed by 3-oxoacyl-[acyl-carrier protein] reductase: A284_07220, A284_07460.
(19) (3R)-3-Hydroxydodecanoyl-[acyl-carrier protein] => trans-Dodec-2-enoyl-[acp]. (3R)-3-Hydroxydodecanoyl-[acyl-carrier protein] <=> trans-Dodec-2-enoyl-[acp] + H2O (R04965, EC 4.2.1.59). Catalysed by 3-hydroxyacyl-[acyl-carrier-protein] dehydratase: fabZ.
(20) trans-Dodec-2-enoyl-[acp] => Dodecanoyl-[acyl-carrier protein]. Dodecanoyl-[acyl-carrier protein] + NAD+ <=> trans-Dodec-2-enoyl-[acp] + NADH + H+ (R04724, EC 1.3.1.9). Catalysed by enoyl-[acyl-carrier protein] reductase I: A284_08720. Alternatively: Dodecanoyl-[acyl-carrier protein] + NADP+ <=> trans-Dodec-2-enoyl-[acp] + NADPH + H+ (R04725, EC 1.3.1.10). Catalysed by enoyl-[acyl-carrier protein] reductase I: A284_08720.
(21) Dodecanoyl-[acyl-carrier protein] + Malonyl-[acyl-carrier protein] => 3-Oxotetradecanoyl-[acp]. Dodecanoyl-[acyl-carrier protein] + Malonyl-[acyl-carrier protein] <=> 3-Oxotetradecanoyl-[acp] + CO2 + Acyl-carrier protein (R04726, EC 2.3.1.179). Catalysed by 3-oxoacyl-[acyl-carrier-protein] synthase II: A284_08830.
(22) 3-Oxotetradecanoyl-[acp] => (3R)-3-Hydroxytetradecanoyl-[acyl-carrier protein]. (3R)-3-Hydroxytetradecanoyl-[acyl-carrier protein] + NADP+ <=> 3-Oxotetradecanoyl-[acp] + NADPH + H+ (R04566, EC 1.1.1.100). Catalysed by 3-oxoacyl-[acyl-carrier protein] reductase: A284_07220, A284_07460.
(23) (3R)-3-Hydroxytetradecanoyl-[acyl-carrier protein] => trans-Tetradec-2-enoyl-[acp]. (3R)-3-Hydroxytetradecanoyl-[acyl-carrier protein] <=> trans-Tetradec-2-enoyl-[acp] + H2O (R04568, EC 4.2.1.59). Catalysed by 3-hydroxyacyl-[acyl-carrier-protein] dehydratase: fabZ.
(24) trans-Tetradec-2-enoyl-[acp] => Tetradecanoyl-[acp]. Tetradecanoyl-[acp] + NAD+ <=> trans-Tetradec-2-enoyl-[acp] + NADH + H+ (R04966, EC 1.3.1.9). Catalysed by enoyl-[acyl-carrier protein] reductase I: A284_08720. Alternatively: Tetradecanoyl-[acp] + NADP+ <=> trans-Tetradec-2-enoyl-[acp] + NADPH + H+ (R04967, EC 1.3.1.10). Catalysed by enoyl-[acyl-carrier protein] reductase I: A284_08720.
(25) Tetradecanoyl-[acp] + Malonyl-[acyl-carrier protein] => 3-Oxohexadecanoyl-[acp]. Tetradecanoyl-[acp] + Malonyl-[acyl-carrier protein] <=> 3-Oxohexadecanoyl-[acp] + CO2 + Acyl-carrier protein (R04968, EC 2.3.1.179). Catalysed by 3-oxoacyl-[acyl-carrier-protein] synthase II: A284_08830.
(26) 3-Oxohexadecanoyl-[acp] => (3R)-3-Hydroxypalmitoyl-[acyl-carrier protein]. (3R)-3-Hydroxypalmitoyl-[acyl-carrier protein] + NADP+ <=> 3-Oxohexadecanoyl-[acp] + NADPH + H+ (R04543, EC 1.1.1.100). Catalysed by 3-oxoacyl-[acyl-carrier protein] reductase: A284_07220, A284_07460.
(27) (3R)-3-Hydroxypalmitoyl-[acyl-carrier protein] => trans-Hexadec-2-enoyl-[acp]. (3R)-3-Hydroxypalmitoyl-[acyl-carrier protein] <=> trans-Hexadec-2-enoyl-[acp] + H2O (R04544, EC 4.2.1.59). Catalysed by 3-hydroxyacyl-[acyl-carrier-protein] dehydratase: fabZ.
(28) trans-Hexadec-2-enoyl-[acp] => Hexadecanoyl-[acp]. Hexadecanoyl-[acp] + NAD+ <=> trans-Hexadec-2-enoyl-[acp] + NADH + H+ (R04969, EC 1.3.1.9). Catalysed by enoyl-[acyl-carrier protein] reductase I: A284_08720. Alternatively: Hexadecanoyl-[acp] + NADP+ <=> trans-Hexadec-2-enoyl-[acp] + NADPH + H+ (R04970, EC 1.3.1.10). Catalysed by enoyl-[acyl-carrier protein] reductase I: A284_08720.

[Fatty acid biosynthesis, initiation (module M00082, complete in this genome)]
(1) Acetyl-CoA => Malonyl-CoA. ATP + Acetyl-CoA + HCO3- <=> ADP + Orthophosphate + Malonyl-CoA (R00742, EC 6.4.1.2). Catalysed by acetyl-CoA carboxylase, biotin carboxylase subunit: A284_05710, A284_06100; acetyl-CoA carboxylase carboxyl transferase subunit alpha: A284_05295; acetyl-CoA carboxylase carboxyl transferase subunit beta: A284_05290; acetyl-CoA carboxylase biotin carboxyl carrier protein: A284_05705, A284_06095.
(2) Malonyl-CoA => Malonyl-[acyl-carrier protein]. Malonyl-CoA + Acyl-carrier protein <=> CoA + Malonyl-[acyl-carrier protein] (R01626, EC 2.3.1.39). Catalysed by [acyl-carrier-protein] S-malonyltransferase: A284_07465.
(3) From the substrate of step 1: Acetyl-CoA => Acetyl-[acyl-carrier protein]. Reaction R01624. No gene is listed for this step.
(4) Acetyl-[acyl-carrier protein] + Malonyl-[acyl-carrier protein] => Acetoacetyl-[acp]. Reaction R04355 (A284_08830), as in step 1 of module M00083.
- Alternative to steps 3-4: Acetyl-CoA + Malonyl-[acyl-carrier protein] => Acetoacetyl-[acp]. Acetyl-CoA + Malonyl-[acyl-carrier protein] <=> Acetoacetyl-[acp] + CoA + CO2 (R10707, EC 2.3.1.180). Catalysed by 3-oxoacyl-[acyl-carrier-protein] synthase III: A284_08835.

[Further reactions]
- 3-Oxohexanoyl-CoA <=> Butanoyl-CoA + Acetyl-CoA. Acetyl-CoA + Butanoyl-CoA <=> CoA + 3-Oxohexanoyl-CoA (R01177, EC 2.3.1.9). Catalysed by acetyl-CoA C-acetyltransferase: A284_11470.
- Acetoacetyl-CoA <=> Acetyl-CoA. 2 Acetyl-CoA <=> CoA + Acetoacetyl-CoA (R00238, EC 2.3.1.9). Catalysed by acetyl-CoA C-acetyltransferase: A284_11470.
- Hexadecanoyl-[acp] => 3-Oxostearoyl-[acp]. Hexadecanoyl-[acp] + Malonyl-[acyl-carrier protein] <=> 3-Oxostearoyl-[acp] + Acyl-carrier protein + CO2 (R07762, EC 2.3.1.179). Catalysed by 3-oxoacyl-[acyl-carrier-protein] synthase II: A284_08830.
- 3-Oxostearoyl-[acp] => (3R)-3-Hydroxyoctadecanoyl-[acyl-carrier protein]. 3-Oxostearoyl-[acp] + NADPH + H+ <=> (3R)-3-Hydroxyoctadecanoyl-[acyl-carrier protein] + NADP+ (R07763, EC 1.1.1.100). Catalysed by 3-oxoacyl-[acyl-carrier protein] reductase: A284_07220, A284_07460.
- (3R)-3-Hydroxyoctadecanoyl-[acyl-carrier protein] => (2E)-Octadecenoyl-[acp]. (3R)-3-Hydroxyoctadecanoyl-[acyl-carrier protein] <=> (2E)-Octadecenoyl-[acp] + H2O (R07764, EC 2.3.1.-, 4.2.1.-). Catalysed by 3-hydroxyacyl-[acyl-carrier-protein] dehydratase: fabZ.
- (2E)-Octadecenoyl-[acp] => Octadecanoyl-[acyl-carrier protein]. (2E)-Octadecenoyl-[acp] + NADH + H+ <=> Octadecanoyl-[acyl-carrier protein] + NAD+ (R07765, EC 1.3.1.9). Catalysed by enoyl-[acyl-carrier protein] reductase I: A284_08720.

[Modules complete in this genome]
- Fatty acid biosynthesis, initiation (M00082)
- Fatty acid biosynthesis, elongation (M00083)

[Related pathways]
- Citrate cycle (TCA cycle)
